Path2Models BMID000000141139: Polycyclic aromatic hydrocarbon degradation
Organism: Stenotrophomonas maltophilia (strain R551-3)
1 reaction.
The model assigns no subsystems; reactions are grouped by the KEGG pathway of their KEGG reaction, so a group may be only a fragment of its pathway. Arrows are two-way because the pipeline did not curate directions.

- 2 H(+) + 3-carboxy-cis,cis-muconate(3-) <=> 3,4-dihydroxybenzoate + dioxygen in the intracellular. Protocatechuate:oxygen 3,4-oxidoreductase (decyclizing) (EC 1.13.11.3), no gene assigned.